Pathway: Biosynthesis of secondary metabolites - Varibaculum cambriense (part 2 of 2)
KEGG pathway vcb01110
Organism: Varibaculum cambriense (Prokaryotes > Bacteria > Actinomycetota > Varibaculum)
Genes are placed on KEGG's reference pathway by orthology. The organism may not use every step.

C10-C20 isoprenoid biosynthesis, bacteria (module M00364, partly present):
Step 3: trans,trans-Farnesyl diphosphate + Isopentenyl diphosphate <=> Geranylgeranyl diphosphate. trans,trans-Farnesyl diphosphate + Isopentenyl diphosphate <=> Diphosphate + Geranylgeranyl diphosphate (R02061, EC 2.5.1.29). Catalysed by geranylgeranyl diphosphate synthase, type I: CYK25_003175.

dTDP-L-Rha biosynthesis, Glc-1P => dTDP-L-Rha (module M00793, partly present):
Step 1: D-Glucose 1-phosphate <=> dTDP-glucose. dTTP + D-Glucose 1-phosphate <=> Diphosphate + dTDP-glucose (R02328, EC 2.7.7.24). Catalysed by glucose-1-phosphate thymidylyltransferase: rfbA (CYK25_002240).
Step 2: dTDP-glucose <=> dTDP-4-oxo-6-deoxy-D-glucose. dTDP-glucose <=> dTDP-4-oxo-6-deoxy-D-glucose + H2O (R06513, EC 4.2.1.46). Catalysed by dTDP-glucose 4,6-dehydratase: rfbB (CYK25_002200).
Step 3: dTDP-4-oxo-6-deoxy-D-glucose <=> dTDP-4-dehydro-beta-L-rhamnose (R06514, EC 5.1.3.13). Catalysed by dTDP-4-dehydrorhamnose 3,5-epimerase: rfbC (CYK25_002190).
Step 4: dTDP-4-dehydro-beta-L-rhamnose <=> dTDP-L-rhamnose. Reaction R02777. No gene is listed for this step.

Further reactions:
- Acetyl-CoA <=> Acetoacetyl-CoA. 2 Acetyl-CoA <=> CoA + Acetoacetyl-CoA (R00238, EC 2.3.1.9). Catalysed by acetyl-CoA C-acetyltransferase: CYK25_002585.
- 2-Phosphoglycolate <=> Glycolate. 2-Phosphoglycolate + H2O <=> Glycolate + Orthophosphate (R01334, EC 3.1.3.18). Catalysed by phosphoglycolate phosphatase: CYK25_003630.
- Glyoxylate + L-Glutamate <=> 2-Oxoglutarate + Glycine. Glycine + 2-Oxoglutarate <=> Glyoxylate + L-Glutamate (R00372, EC 2.6.1.-). Catalysed by 2-aminoadipate transaminase: CYK25_010970.
- Glycine <=> Ammonia. Glycine + Tetrahydrofolate + NAD+ <=> 5,10-Methylenetetrahydrofolate + Ammonia + CO2 + NADH + H+ (R01221, EC 1.4.1.27). Catalysed by dihydrolipoyl dehydrogenase: lpdA (CYK25_004465).
- D-Fructose 6-phosphate <=> D-Mannose 6-phosphate. D-Mannose 6-phosphate <=> D-Fructose 6-phosphate (R00772, EC 5.3.1.8). Catalysed by mannose-6-phosphate isomerase: manA (CYK25_001035).
- D-Mannose 1-phosphate <=> GDP-mannose. GTP + D-Mannose 1-phosphate <=> Diphosphate + GDP-mannose (R00885, EC 2.7.7.13). Catalysed by mannose-1-phosphate guanylyltransferase: CYK25_005360.
- Anthraniloyl-CoA <=> 2-Methylquinolin-4-ol. Anthraniloyl-CoA + 2 Malonyl-CoA <=> 2-Methylquinolin-4-ol + 3 CO2 + 3 CoA (R12049, EC 2.3.1.-). Catalysed by acyl carrier protein: CYK25_002955.
- Validoxylamine A 7'-phosphate <=> Validoxylamine A. Validoxylamine A 7'-phosphate + H2O <=> Validoxylamine A + Orthophosphate (R11240, EC 3.1.3.101). Catalysed by validoxylamine A 7'-phosphate phosphatase: CYK25_005465.
- Indoleglycerol phosphate <=> Indole. Indoleglycerol phosphate <=> Indole + D-Glyceraldehyde 3-phosphate (R02340, EC 4.2.1.20). Catalysed by tryptophan synthase beta chain: CYK25_001375.
- L-Methionine <=> S-Adenosyl-L-methionine. Orthophosphate + Diphosphate + S-Adenosyl-L-methionine <=> ATP + L-Methionine + H2O (R00177, EC 2.5.1.6). Catalysed by S-adenosylmethionine synthetase: metK (CYK25_002355), metK (CYK25_007490).
- 1-(2-Carboxyphenylamino)-1-deoxy-D-ribulose 5-phosphate <=> Indoleglycerol phosphate. 1-(2-Carboxyphenylamino)-1-deoxy-D-ribulose 5-phosphate <=> Indoleglycerol phosphate + CO2 + H2O (R03508, EC 4.1.1.48). Catalysed by indole-3-glycerol phosphate synthase: trpC (CYK25_003715).
- Indoleglycerol phosphate <=> L-Tryptophan. L-Serine + Indoleglycerol phosphate <=> L-Tryptophan + D-Glyceraldehyde 3-phosphate + H2O (R02722, EC 4.2.1.20). Catalysed by tryptophan synthase beta chain: CYK25_001375.
- (R)-Pantoate + beta-Alanine <=> Pantothenate. ATP + (R)-Pantoate + beta-Alanine <=> AMP + Diphosphate + Pantothenate (R02473, EC 6.3.2.1). Catalysed by pantoate--beta-alanine ligase: CYK25_001010.
- Fe-coproporphyrin III <=> Heme. Fe-coproporphyrin III + 2 Hydrogen peroxide <=> Heme + 2 CO2 + 4 H2O (R11522, EC 1.3.98.5). Catalysed by hydrogen peroxide-dependent heme synthase: CYK25_010575.
- L-Arogenate <=> L-Phenylalanine. L-Arogenate <=> L-Phenylalanine + H2O + CO2 (R00691, EC 4.2.1.51). Catalysed by prephenate dehydratase: pheA.
- trans,trans-Farnesyl diphosphate <=> di-trans,poly-cis-Undecaprenyl diphosphate. trans,trans-Farnesyl diphosphate + 8 Isopentenyl diphosphate <=> di-trans,poly-cis-Undecaprenyl diphosphate + 8 Diphosphate (R06447, EC 2.5.1.31). Catalysed by undecaprenyl diphosphate synthase: uppS (CYK25_006240).
- L-Aspartate <=> Oxaloacetate. L-Aspartate + 2-Oxoglutarate <=> Oxaloacetate + L-Glutamate (R00355, EC 2.6.1.1). Catalysed by aspartate aminotransferase: CYK25_000565.
- Phosphoenolpyruvate + Glycerone <=> Pyruvate + Glycerone phosphate (R01012, EC 2.7.1.121). Catalysed by phosphoenolpyruvate---glycerone phosphotransferase subunit DhaK: dhaK (CYK25_000225).
- Glycerone phosphate <=> sn-Glycerol 1-phosphate. sn-Glycerol 1-phosphate + NAD+ <=> Glycerone phosphate + NADH + H+ (R05679, EC 1.1.1.261). Catalysed by glycerol-1-phosphate dehydrogenase [NAD(P)+]: CYK25_004710.
- Glycerone phosphate <=> sn-Glycerol 1-phosphate. sn-Glycerol 1-phosphate + NADP+ <=> Glycerone phosphate + NADPH + H+ (R05680, EC 1.1.1.261). Catalysed by glycerol-1-phosphate dehydrogenase [NAD(P)+]: CYK25_004710.
- Pyruvate <=> Acetyl-CoA. Pyruvate + CoA + NAD+ <=> Acetyl-CoA + CO2 + NADH + H+ (R00209, EC 1.2.1.104). Catalysed by dihydrolipoyl dehydrogenase: lpdA; pyruvate dehydrogenase E2 component (dihydrolipoyllysine-residue acetyltransferase): sucB (CYK25_004460).
- Pyruvate <=> Acetyl-CoA. 2 Reduced ferredoxin + Acetyl-CoA + CO2 + 2 H+ <=> 2 Oxidized ferredoxin + Pyruvate + CoA (R01196, EC 1.2.7.1). Catalysed by pyruvate ferredoxin oxidoreductase alpha subunit: porA (CYK25_000350); pyruvate ferredoxin oxidoreductase beta subunit: CYK25_000355; pyruvate ferredoxin oxidoreductase gamma subunit: CYK25_000345.
- Oxaloacetate <=> Phosphoenolpyruvate. GTP + Oxaloacetate <=> GDP + Phosphoenolpyruvate + CO2 (R00431, EC 4.1.1.32). Catalysed by phosphoenolpyruvate carboxykinase (GTP): CYK25_004000.
- Oxaloacetate <=> Phosphoenolpyruvate. ITP + Oxaloacetate <=> IDP + Phosphoenolpyruvate + CO2 (R00726, EC 4.1.1.32). Catalysed by phosphoenolpyruvate carboxykinase (GTP): CYK25_004000.
- L-Tyrosine <=> 3-(4-Hydroxyphenyl)pyruvate. L-Tyrosine + 2-Oxoglutarate <=> 3-(4-Hydroxyphenyl)pyruvate + L-Glutamate (R00734, EC 2.6.1.1, 2.6.1.9). Catalysed by aspartate aminotransferase: CYK25_000565; histidinol-phosphate aminotransferase: CYK25_006945, hisC.
- Isopentenyl diphosphate + Geranyl diphosphate <=> 2-cis,6-trans-Farnesyl diphosphate. Geranyl diphosphate + Isopentenyl diphosphate <=> 2-cis,6-trans-Farnesyl diphosphate + Diphosphate (R08528, EC 2.5.1.68). Catalysed by short-chain Z-isoprenyl diphosphate synthase: CYK25_004105.
- Dimethylallyl diphosphate <=> tRNA containing 6-isopentenyladenosine. Dimethylallyl diphosphate + tRNA adenine <=> Diphosphate + tRNA containing 6-isopentenyladenosine (R01122, EC 2.5.1.75). Catalysed by tRNA dimethylallyltransferase: miaA (CYK25_006215).
- Dimethylallyl diphosphate <=> 1-Hydroxy-2-methyl-2-butenyl 4-diphosphate. Dimethylallyl diphosphate + 2 Oxidized ferredoxin + H2O <=> 1-Hydroxy-2-methyl-2-butenyl 4-diphosphate + 2 Reduced ferredoxin + 2 H+ (R08210, EC 1.17.7.4). Catalysed by 4-hydroxy-3-methylbut-2-en-1-yl diphosphate reductase: CYK25_004140.
- 2-Oxoglutarate <=> Succinyl-CoA. 2-Oxoglutarate + CoA + NAD+ <=> Succinyl-CoA + CO2 + NADH + H+ (R08549, EC 1.2.1.105). Catalysed by dihydrolipoyl dehydrogenase: lpdA.
- L-Glutamate <=> N-Acetyl-L-glutamate. Acetyl-CoA + L-Glutamate <=> CoA + N-Acetyl-L-glutamate (R00259, EC 2.3.1.1). Catalysed by glutamate N-acetyltransferase / amino-acid N-acetyltransferase: argJ (CYK25_008340).
- N-Acetyl-L-glutamate <=> N-Acetyl-L-glutamate 5-phosphate. ATP + N-Acetyl-L-glutamate <=> ADP + N-Acetyl-L-glutamate 5-phosphate (R02649, EC 2.7.2.8). Catalysed by acetylglutamate kinase: argB (CYK25_008335).
- 3-Phospho-D-glycerate <=> 3-Phospho-D-glyceroyl phosphate. ATP + 3-Phospho-D-glycerate <=> ADP + 3-Phospho-D-glyceroyl phosphate (R01512, EC 2.7.2.3). Catalysed by phosphoglycerate kinase: CYK25_004980.
- 3-Phospho-D-glycerate <=> 3-Phosphonooxypyruvate. 3-Phospho-D-glycerate + NAD+ <=> 3-Phosphonooxypyruvate + NADH + H+ (R01513, EC 1.1.1.95). Catalysed by D-3-phosphoglycerate dehydrogenase / 2-oxoglutarate reductase: CYK25_005850, serA (CYK25_006020).
- L-Serine <=> Pyruvate. L-Serine <=> Pyruvate + Ammonia (R00220, EC 4.3.1.19). Catalysed by threonine dehydratase: ilvA (CYK25_005610).
- O-Phospho-L-serine <=> 3-Phosphonooxypyruvate. O-Phospho-L-serine + 2-Oxoglutarate <=> 3-Phosphonooxypyruvate + L-Glutamate (R04173, EC 2.6.1.52). Catalysed by phosphoserine aminotransferase: serC (CYK25_002290).
- 2-(2'-Methylthio)ethylmalic acid <=> 3-(2'-Methylthio)ethylmalic acid (R08620, EC 4.2.1.170). Catalysed by 3-isopropylmalate/(R)-2-methylmalate dehydratase large subunit: leuC.
- 2-Oxo-5-methylthiopentanoic acid <=> Homomethionine. 2-Oxo-5-methylthiopentanoic acid + L-Amino acid <=> Homomethionine + 2-Oxo acid (R08622, EC 2.6.1.-). Catalysed by branched-chain amino acid aminotransferase: CYK25_001135.
- L-Homocysteine <=> L-Methionine. 5-Methyltetrahydropteroyltri-L-glutamate + L-Homocysteine <=> Tetrahydropteroyltri-L-glutamate + L-Methionine (R04405, EC 2.1.1.14). Catalysed by 5-methyltetrahydropteroyltriglutamate--homocysteine methyltransferase: CYK25_001030.
- D-Glycerate <=> 2-Phospho-D-glycerate. D-Glycerate + ATP <=> 2-Phospho-D-glycerate + ADP (R08572, EC 2.7.1.165). Catalysed by glycerate 2-kinase: CYK25_002595.
- 2-Phospho-D-glycerate <=> Phosphoenolpyruvate. 2-Phospho-D-glycerate <=> Phosphoenolpyruvate + H2O (R00658, EC 4.2.1.11). Catalysed by enolase 1/2/3: eno (CYK25_000865).
- 2-Phospho-D-glycerate <=> 3-Phospho-D-glycerate (R01518, EC 5.4.2.11). Catalysed by 2,3-bisphosphoglycerate-dependent phosphoglycerate mutase: CYK25_010840.
- Ammonia <=> L-Glutamine. L-Glutamine + H2O <=> L-Glutamate + Ammonia (R00256, EC 6.3.5.5). Catalysed by carbamoyl-phosphate synthase small subunit: carA.
- L-Proline <=> (S)-1-Pyrroline-5-carboxylate. L-Proline + NAD+ <=> (S)-1-Pyrroline-5-carboxylate + NADH + H+ (R01248, EC 1.5.1.2). Catalysed by pyrroline-5-carboxylate reductase: proC (CYK25_004415).
- L-Proline <=> (S)-1-Pyrroline-5-carboxylate. L-Proline + NADP+ <=> (S)-1-Pyrroline-5-carboxylate + NADPH + H+ (R01251, EC 1.5.1.2). Catalysed by pyrroline-5-carboxylate reductase: proC.
- L-Proline <=> (S)-1-Pyrroline-5-carboxylate. L-Proline + Quinone <=> (S)-1-Pyrroline-5-carboxylate + Hydroquinone (R01253, EC 1.5.5.2). Catalysed by RHH-type transcriptional regulator, proline utilization regulon repressor / proline dehydrogenase / delta 1-pyrroline-5-carboxylate dehydrogenase: CYK25_000435.
- ATP + Glycerol <=> ADP + sn-Glycerol 3-phosphate (R00847, EC 2.7.1.30). Catalysed by glycerol kinase: glpK (CYK25_000545).
- Links sn-Glycerol 3-phosphate and Glycerol. sn-Glycerol 3-phosphate + H2O <=> Glycerol + Orthophosphate (R00841, EC 3.1.3.21). Catalysed by glycerol-1-phosphatase: CYK25_003370.
- CDP-diacylglycerol <=> Phosphatidylcholine. CDP-diacylglycerol + Choline <=> CMP + Phosphatidylcholine (R05794, EC 2.7.8.24). Catalysed by phosphatidylcholine synthase: CYK25_008375.
- ADP <=> ATP. ATP + NDP <=> ADP + Nucleoside triphosphate (R00331, EC 2.7.4.6). Catalysed by nucleoside-diphosphate kinase: ndk (CYK25_002750).
- N-Acetyl-L-glutamate 5-semialdehyde <=> N-Acetyl-L-glutamate 5-phosphate. N-Acetyl-L-glutamate 5-semialdehyde + Orthophosphate + NADP+ <=> N-Acetyl-L-glutamate 5-phosphate + NADPH + H+ (R03443, EC 1.2.1.38). Catalysed by N-acetyl-gamma-glutamyl-phosphate reductase: argC (CYK25_008345).
- sn-Glycerol 3-phosphate <=> Glycerone phosphate. sn-Glycerol 3-phosphate + NAD+ <=> Glycerone phosphate + NADH + H+ (R00842, EC 1.1.1.94). Catalysed by glycerol-3-phosphate dehydrogenase (NAD(P)+): CYK25_003360, CYK25_004435, CYK25_008250.
- sn-Glycerol 3-phosphate <=> Glycerone phosphate. sn-Glycerol 3-phosphate + NADP+ <=> Glycerone phosphate + NADPH + H+ (R00844, EC 1.1.1.94). Catalysed by glycerol-3-phosphate dehydrogenase (NAD(P)+): CYK25_003360, CYK25_004435, CYK25_008250.
- sn-Glycerol 3-phosphate <=> Glycerone phosphate. sn-Glycerol 3-phosphate + FAD <=> Glycerone phosphate + FADH2 (R00848, EC 1.1.5.3). Catalysed by glycerol-3-phosphate dehydrogenase: CYK25_003930; glycerol-3-phosphate dehydrogenase subunit B: glpB (CYK25_007300); glycerol-3-phosphate dehydrogenase subunit C: CYK25_007305.
- D-Ribulose 5-phosphate <=> D-Xylulose 5-phosphate (R01529, EC 5.1.3.1). Catalysed by ribulose-phosphate 3-epimerase: rpe (CYK25_004765).
- D-Fructose 1,6-bisphosphate <=> Glycerone phosphate + D-Glyceraldehyde 3-phosphate (R01068, EC 4.1.2.13). Catalysed by fructose-bisphosphate aldolase, class II: fbaA (CYK25_002185).
- D-Glyceraldehyde 3-phosphate <=> Glycerone phosphate (R01015, EC 5.3.1.1). Catalysed by triosephosphate isomerase (TIM): tpiA (CYK25_004975).
- D-Glyceraldehyde 3-phosphate <=> 3-Phospho-D-glyceroyl phosphate. D-Glyceraldehyde 3-phosphate + Orthophosphate + NAD+ <=> 3-Phospho-D-glyceroyl phosphate + NADH + H+ (R01061, EC 1.2.1.12). Catalysed by glyceraldehyde 3-phosphate dehydrogenase (phosphorylating): gap (CYK25_004985).
- D-Ribose 5-phosphate <=> 5-Phospho-alpha-D-ribose 1-diphosphate. ATP + D-Ribose 5-phosphate <=> AMP + 5-Phospho-alpha-D-ribose 1-diphosphate (R01049, EC 2.7.6.1). Catalysed by ribose-phosphate pyrophosphokinase: CYK25_006660.
- D-Ribose 5-phosphate <=> D-Ribulose 5-phosphate (R01056, EC 5.3.1.6). Catalysed by ribose 5-phosphate isomerase B: CYK25_004685, CYK25_005200.
- L-2-Aminoadipate <=> 2-Oxoadipate. L-2-Aminoadipate + 2-Oxoglutarate <=> 2-Oxoadipate + L-Glutamate (R01939, EC 2.6.1.39). Catalysed by 2-aminoadipate transaminase: CYK25_010970.
- 2-Oxoadipate <=> Glutaryl-CoA. 2-Oxoadipate + CoA + NAD+ <=> Glutaryl-CoA + CO2 + NADH + H+ (R01933, EC 1.2.1.-). Catalysed by dihydrolipoyl dehydrogenase: lpdA.
- Indole <=> L-Tryptophan. L-Serine + Indole <=> L-Tryptophan + H2O (R00674, EC 4.2.1.20). Catalysed by tryptophan synthase beta chain: CYK25_001375.
- meso-2,6-Diaminoheptanedioate <=> L-2-Amino-6-oxoheptanedioate. meso-2,6-Diaminoheptanedioate + NADP+ + H2O <=> L-2-Amino-6-oxoheptanedioate + Ammonia + NADPH + H+ (R02755, EC 1.4.1.16). Catalysed by diaminopimelate dehydrogenase: CYK25_006855.
- L-Arginine <=> L-Citrulline. L-Arginine + H2O <=> L-Citrulline + Ammonia (R00552, EC 3.5.3.6). Catalysed by arginine deiminase: CYK25_003465.
- Prephenate <=> 3-(4-Hydroxyphenyl)pyruvate. Prephenate + NAD+ <=> 3-(4-Hydroxyphenyl)pyruvate + CO2 + NADH + H+ (R01728, EC 1.3.1.12). Catalysed by prephenate dehydrogenase: CYK25_004205.
- Isocitrate <=> Oxalosuccinate. Isocitrate + NADP+ <=> Oxalosuccinate + NADPH + H+ (R01899, EC 1.1.1.42). Catalysed by isocitrate dehydrogenase: CYK25_002075.
- Oxalosuccinate <=> 2-Oxoglutarate. Oxalosuccinate <=> 2-Oxoglutarate + CO2 (R00268, EC 1.1.1.42). Catalysed by isocitrate dehydrogenase: CYK25_002075.
- (S)-Malate <=> Fumarate. (S)-Malate <=> Fumarate + H2O (R01082, EC 4.2.1.2). Catalysed by fumarate hydratase, class II: CYK25_008560.
- D-Glucose 1-phosphate <=> alpha-D-Glucose 6-phosphate (R00959, EC 5.4.2.2). Catalysed by phosphoglucomutase: pgm (CYK25_001300).
- alpha-D-Glucose 6-phosphate <=> beta-D-Glucose 6-phosphate (R02739, EC 5.3.1.9). Catalysed by glucose-6-phosphate isomerase: pgi (CYK25_002090).
- alpha-D-Glucose 6-phosphate <=> beta-D-Fructose 6-phosphate (R02740, EC 5.3.1.9). Catalysed by glucose-6-phosphate isomerase: pgi.
- alpha-D-Glucose 6-phosphate <=> D-Fructose 6-phosphate (R13199, EC 5.3.1.9). Catalysed by glucose-6-phosphate isomerase: pgi.
- D-Glucose 1-phosphate <=> D-Glucose 6-phosphate (R08639, EC 5.4.2.2). Catalysed by phosphoglucomutase: pgm.
- D-Glucose 6-phosphate <=> D-Fructose 6-phosphate (R00771, EC 5.3.1.9). Catalysed by glucose-6-phosphate isomerase: pgi.
- myo-Inositol <=> 2,4,6/3,5-Pentahydroxycyclohexanone. myo-Inositol + NAD+ <=> 2,4,6/3,5-Pentahydroxycyclohexanone + NADH + H+ (R01183, EC 1.1.1.18). Catalysed by myo-inositol 2-dehydrogenase / D-chiro-inositol 1-dehydrogenase: CYK25_009500, iolG (CYK25_010070).
- Starch <=> D-Glucose 1-phosphate. Starch + Orthophosphate <=> Amylose + D-Glucose 1-phosphate (R02111, EC 2.4.1.1). Catalysed by glycogen phosphorylase: CYK25_006840; pullulanase: pulA (CYK25_001235).
- Starch <=> Maltose + Dextrin. Starch <=> Dextrin + Maltose (R02112, EC 3.2.1.1). Catalysed by maltose alpha-D-glucosyltransferase / alpha-amylase: treS (CYK25_007055).
- Maltodextrin <=> Maltose. Maltodextrin + H2O <=> Maltose (R11262, EC 3.2.1.1). Catalysed by maltose alpha-D-glucosyltransferase / alpha-amylase: treS.
- L-Homoserine <=> O-Succinyl-L-homoserine. Succinyl-CoA + L-Homoserine <=> CoA + O-Succinyl-L-homoserine (R01777, EC 2.3.1.46). Catalysed by homoserine O-acetyltransferase/O-succinyltransferase: CYK25_005385.
- Succinate <=> Succinyl-CoA. ATP + Succinate + CoA <=> ADP + Orthophosphate + Succinyl-CoA (R00405, EC 6.2.1.5). Catalysed by succinyl-CoA synthetase alpha subunit: sucD (CYK25_001845); succinyl-CoA synthetase beta subunit: sucC (CYK25_001840).
- Succinate <=> Fumarate. Quinone + Succinate <=> Hydroquinone + Fumarate (R02164, EC 1.3.5.1). Catalysed by succinate dehydrogenase iron-sulfur subunit: CYK25_009665; succinate dehydrogenase cytochrome b subunit: CYK25_009675.
- L-Threonine <=> 2-Oxobutanoate. L-Threonine <=> 2-Oxobutanoate + Ammonia (R00996, EC 4.3.1.19). Catalysed by threonine dehydratase: ilvA.
- Fe-coproporphyrin III <=> Coproporphyrin III. Fe-coproporphyrin III + 2 H+ <=> Coproporphyrin III + Fe2+ (R11329, EC 4.99.1.9). Catalysed by protoporphyrin/coproporphyrin ferrochelatase: CYK25_010580.
- AMP <=> ADP. ATP + AMP <=> 2 ADP (R00127, EC 2.7.4.3). Catalysed by adenylate kinase: CYK25_009825.
- IMP <=> 1-(5'-Phosphoribosyl)-5-formamido-4-imidazolecarboxamide. IMP + H2O <=> 1-(5'-Phosphoribosyl)-5-formamido-4-imidazolecarboxamide (R01127, EC 3.5.4.10). Catalysed by phosphoribosylaminoimidazolecarboxamide formyltransferase / IMP cyclohydrolase: purH (CYK25_001860).
- Xanthosine 5'-phosphate <=> Xanthine. Xanthosine 5'-phosphate + Diphosphate <=> Xanthine + 5-Phospho-alpha-D-ribose 1-diphosphate (R02142, EC 2.4.2.8). Catalysed by hypoxanthine phosphoribosyltransferase: hpt (CYK25_000685).
- Xanthosine 5'-phosphate <=> Xanthosine. Xanthosine 5'-phosphate + H2O <=> Xanthosine + Orthophosphate (R02719, EC 3.1.3.5). Catalysed by 5'-nucleotidase: CYK25_003475.
- Ethanol <=> Acetaldehyde. Ethanol + NADP+ <=> Acetaldehyde + NADPH + H+ (R00746, EC 1.1.1.2). Catalysed by alcohol dehydrogenase (NADP+): CYK25_007830.
- Ethanol <=> Acetaldehyde. Ethanol + NAD+ <=> Acetaldehyde + NADH + H+ (R00754, EC 1.1.1.1). Catalysed by acetaldehyde dehydrogenase / alcohol dehydrogenase: CYK25_007740.
- 5-Phosphoribosylamine <=> 5-Phospho-alpha-D-ribose 1-diphosphate. 5-Phosphoribosylamine + Diphosphate + L-Glutamate <=> L-Glutamine + 5-Phospho-alpha-D-ribose 1-diphosphate + H2O (R01072, EC 2.4.2.14). Catalysed by amidophosphoribosyltransferase: purF (CYK25_005045).
- L-Leucine <=> 4-Methyl-2-oxopentanoate. L-Leucine + 2-Oxoglutarate <=> 4-Methyl-2-oxopentanoate + L-Glutamate (R01090, EC 2.6.1.42). Catalysed by branched-chain amino acid aminotransferase: CYK25_001135.
- alpha-D-Glucose <=> beta-D-Glucose (R01602, EC 5.1.3.3). Catalysed by aldose 1-epimerase: CYK25_005925.
- beta-D-Glucose <=> beta-D-Glucose 6-phosphate. Polyphosphate + beta-D-Glucose <=> Polyphosphate + beta-D-Glucose 6-phosphate (R02187, EC 2.7.1.63). Catalysed by polyphosphate glucokinase: CYK25_008550, CYK25_009775.
- alpha-D-Glucose <=> alpha-D-Glucose 6-phosphate. Polyphosphate + alpha-D-Glucose <=> Polyphosphate + alpha-D-Glucose 6-phosphate (R02189, EC 2.7.1.63). Catalysed by polyphosphate glucokinase: CYK25_008550, CYK25_009775.
- N-Acetylornithine <=> N-Acetyl-L-glutamate 5-semialdehyde. N-Acetylornithine + 2-Oxoglutarate <=> N-Acetyl-L-glutamate 5-semialdehyde + L-Glutamate (R02283, EC 2.6.1.11). Catalysed by acetylornithine/N-succinyldiaminopimelate aminotransferase: CYK25_008330.
- 5'-Phosphoribosyl-N-formylglycinamide <=> 2-(Formamido)-N1-(5'-phosphoribosyl)acetamidine. ATP + 5'-Phosphoribosyl-N-formylglycinamide + L-Glutamine + H2O <=> ADP + Orthophosphate + 2-(Formamido)-N1-(5'-phosphoribosyl)acetamidine + L-Glutamate (R04463, EC 6.3.5.3). Catalysed by phosphoribosylformylglycinamidine synthase: CYK25_005080.
- 2-(Formamido)-N1-(5'-phosphoribosyl)acetamidine <=> Aminoimidazole ribotide. ATP + 2-(Formamido)-N1-(5'-phosphoribosyl)acetamidine <=> ADP + Orthophosphate + Aminoimidazole ribotide (R04208, EC 6.3.3.1). Catalysed by phosphoribosylformylglycinamidine cyclo-ligase: purM (CYK25_005065).
- 5-Carboxyamino-1-(5-phospho-D-ribosyl)imidazole <=> 1-(5-Phospho-D-ribosyl)-5-amino-4-imidazolecarboxylate (R07405, EC 5.4.99.18). Catalysed by 5-(carboxyamino)imidazole ribonucleotide mutase: purE (CYK25_005075).
- 1-(5-Phospho-D-ribosyl)-5-amino-4-imidazolecarboxylate <=> 1-(5'-Phosphoribosyl)-5-amino-4-(N-succinocarboxamide)-imidazole. ATP + 1-(5-Phospho-D-ribosyl)-5-amino-4-imidazolecarboxylate + L-Aspartate <=> ADP + Orthophosphate + 1-(5'-Phosphoribosyl)-5-amino-4-(N-succinocarboxamide)-imidazole (R04591, EC 6.3.2.6). Catalysed by phosphoribosylaminoimidazole-succinocarboxamide synthase: CYK25_005070, CYK25_010490.
- 1-(5'-Phosphoribosyl)-5-amino-4-(N-succinocarboxamide)-imidazole <=> 1-(5'-Phosphoribosyl)-5-amino-4-imidazolecarboxamide. 1-(5'-Phosphoribosyl)-5-amino-4-(N-succinocarboxamide)-imidazole <=> Fumarate + 1-(5'-Phosphoribosyl)-5-amino-4-imidazolecarboxamide (R04559, EC 4.3.2.2). Catalysed by adenylosuccinate lyase: purB (CYK25_010930).
- 1-(5'-Phosphoribosyl)-5-amino-4-imidazolecarboxamide <=> 1-(5'-Phosphoribosyl)-5-formamido-4-imidazolecarboxamide. 10-Formyltetrahydrofolate + 1-(5'-Phosphoribosyl)-5-amino-4-imidazolecarboxamide <=> Tetrahydrofolate + 1-(5'-Phosphoribosyl)-5-formamido-4-imidazolecarboxamide (R04560, EC 2.1.2.3). Catalysed by phosphoribosylaminoimidazolecarboxamide formyltransferase / IMP cyclohydrolase: purH.
- 5'-Phosphoribosylglycinamide <=> 5'-Phosphoribosyl-N-formylglycinamide. Formate + ATP + 5'-Phosphoribosylglycinamide <=> ADP + Orthophosphate + 5'-Phosphoribosyl-N-formylglycinamide (R06974, EC 6.3.1.21). Catalysed by phosphoribosylglycinamide formyltransferase 2: purT (CYK25_010830).
- UDP-glucose <=> D-Glucose 1-phosphate. UTP + D-Glucose 1-phosphate <=> Diphosphate + UDP-glucose (R00289, EC 2.7.7.9). Catalysed by UTP--glucose-1-phosphate uridylyltransferase: CYK25_004390.
- D-Fructose <=> D-Fructose 6-phosphate. ATP + D-Fructose <=> ADP + D-Fructose 6-phosphate (R00760, EC 2.7.1.4). Catalysed by fructokinase: CYK25_009420.
- Sucrose <=> D-Fructose. Sucrose + H2O <=> D-Fructose + D-Glucose (R00801, EC 3.2.1.20). Catalysed by alpha-glucosidase: CYK25_006835.
- Enzyme N6-(dihydrolipoyl)lysine + NAD+ <=> Enzyme N6-(lipoyl)lysine + NADH + H+ (R07618, EC 1.8.1.4). Catalysed by dihydrolipoyl dehydrogenase: lpdA.

Other genes on the map:
- ppdK (CYK25_010215): pyruvate, phosphate dikinase [K01006; EC 2.7.9.1]

Modules complete in this genome:
- Cysteine biosynthesis, serine => cysteine (M00021)
- Threonine biosynthesis, aspartate => homoserine => threonine (M00018)
- Leucine biosynthesis, 2-oxoisovalerate => 2-oxoisocaproate (M00432)

Related pathways:
- Glycolysis / Gluconeogenesis; Citrate cycle (TCA cycle); Pentose phosphate pathway; Ubiquinone and other terpenoid-quinone biosynthesis; Arginine biosynthesis; Purine metabolism; Alanine, aspartate and glutamate metabolism; Glycine, serine and threonine metabolism; Monobactam biosynthesis; Cysteine and methionine metabolism; Valine, leucine and isoleucine degradation; Valine, leucine and isoleucine biosynthesis; Lysine biosynthesis; Histidine metabolism; Tryptophan metabolism; Phenylalanine, tyrosine and tryptophan biosynthesis; Novobiocin biosynthesis; Starch and sucrose metabolism; Streptomycin biosynthesis; Polyketide sugar unit biosynthesis; Acarbose and validamycin biosynthesis; Glycerophospholipid metabolism; Glyoxylate and dicarboxylate metabolism; Butanoate metabolism; Riboflavin metabolism; Pantothenate and CoA biosynthesis; Porphyrin metabolism; Terpenoid backbone biosynthesis
